# Sulfur cycle - Bacillus subtilis subsp. natto BEST195
KEGG pathway bso01320
Organism: Bacillus subtilis subsp. natto BEST195 (Prokaryotes > Bacteria > Bacilli > Bacillus)
The steps and any description are KEGG's general ones. This genome's genes are matched to them by orthology.
Class: Pathway map

[Assimilatory sulfate reduction, sulfate => H2S (module M00176, complete in this genome)]
1. Sulfate => Adenylyl sulfate. ATP + Sulfate <=> Diphosphate + Adenylyl sulfate (R00529, EC 2.7.7.4). Catalysed by sulfate adenylyltransferase: sat (BSNT_08070).
2. Adenylyl sulfate => 3'-Phosphoadenylyl sulfate. ATP + Adenylyl sulfate <=> ADP + 3'-Phosphoadenylyl sulfate (R00509, EC 2.7.1.25). Catalysed by adenylylsulfate kinase: cysC (BSNT_08071).
3. 3'-Phosphoadenylyl sulfate => Sulfite. Thioredoxin + 3'-Phosphoadenylyl sulfate <=> Thioredoxin disulfide + Sulfite + Adenosine 3',5'-bisphosphate (R02021, EC 1.8.4.8). Catalysed by phosphoadenosine phosphosulfate reductase: cysH (BSNT_08068).
4. Sulfite => Hydrogen sulfide. Hydrogen sulfide + 3 NADP+ + 3 H2O <=> Sulfite + 3 NADPH + 3 H+ (R00858, EC 1.8.1.2). Catalysed by sulfite reductase (NADPH) flavoprotein alpha-component: yvgR (BSNT_09860); sulfite reductase (NADPH) hemoprotein beta-component: yvgQ (BSNT_09859).

[Further reactions]
  Hydrogen sulfide => L-Cysteine. O-Acetyl-L-serine + Hydrogen sulfide <=> L-Cysteine + Acetate (R00897, EC 2.5.1.47). Catalysed by cysteine synthase: cysK (BSNT_06346), ytkP (BSNT_09417).

[Modules complete in this genome]
  Cysteine biosynthesis, serine => cysteine (M00021)
  Assimilatory sulfate reduction, sulfate => H2S (M00176)
